Cardiolipin Biosynthesis CL(i-12:0/a-17:0/18:0/19:0) (SMP0419533)

Organism: Mus musculus
Category: Metabolite Pathway / Metabolic

Summary
Cardiolipin (CL) is an important component of the inner mitochondrial membrane where it constitutes about 20% of the total lipid composition. It is essential for the optimal function of numerous enzymes that are involved in mitochondrial energy metabolism (Wikipedia). Cardiolipin biosynthesis occurs mainly in the mitochondria, but there also exists an alternative synthesis route for CDP-diacylglycerol that takes place in the endoplasmic reticulum. This second route may supplement this pathway. All membrane-localized enzymes are coloured dark green in the image. First, dihydroxyacetone phosphate (or glycerone phosphate) from glycolysis is used by the cytosolic enzyme glycerol-3-phosphate dehydrogenase [NAD(+)] to synthesize sn-glycerol 3-phosphate. Second, the mitochondrial outer membrane enzyme glycerol-3-phosphate acyltransferase esterifies an acyl-group to the sn-1 position of sn-glycerol 3-phosphate to form 1-acyl-sn-glycerol 3-phosphate (lysophosphatidic acid or LPA). Third, the enzyme 1-acyl-sn-glycerol-3-phosphate acyltransferase converts LPA into phosphatidic acid (PA or 1,2-diacyl-sn-glycerol 3-phosphate) by esterifying an acyl-group to the sn-2 position of the glycerol backbone. PA is then transferred to the inner mitochondrial membrane to continue cardiolipin synthesis. Fourth, magnesium-dependent phosphatidate cytidylyltransferase catalyzes the conversion of PA into CDP-diacylglycerol. Fifth, CDP-diacylglycerol--glycerol-3-phosphate 3-phosphatidyltransferase synthesizes phosphatidylglycerophosphate (PGP). Sixth, phosphatidylglycerophosphatase and protein-tyrosine phosphatase dephosphorylates PGP to form phosphatidylglycerol (PG). Last, cardiolipin synthase catalyzes the synthesis of cardiolipin by transferring a phosphatidyl group from a second CDP-diacylglycerol to PG. It requires a divalent metal cation cofactor.

Reactions among these elements
1. Dihydroxyacetone phosphate + NADH => Glycerol 3-phosphate + NAD; catalysed by Glycerol-3-phosphate dehydrogenase [NAD(+)], cytoplasmic (Gpd1)
2. Isododecanoyl-CoA + Glycerol 3-phosphate => Coenzyme A + LysoPA(i-12:0/0:0); catalysed by Glycerol-3-phosphate acyltransferase
3. LysoPA(i-12:0/0:0) + Anteisoheptadecanoyl-CoA => PA(i-12:0/a-17:0) + Coenzyme A; catalysed by 1-Acyl-sn-glycerol-3-phosphate acyltransferase epsilon
4. Cytidine triphosphate + PA(i-12:0/a-17:0) => Pyrophosphate + CDP-DG(i-12:0/a-17:0); catalysed by Phosphatidate cytidylyltransferase 2
5. CDP-DG(i-12:0/a-17:0) + Glycerol 3-phosphate => PGP(i-12:0/a-17:0) + Cytidine monophosphate; catalysed by CDP-diacylglycerol--glycerol-3-phosphate 3-phosphatidyltransferase, mitochondrial

Proteins
Glycerol-3-phosphate dehydrogenase [NAD(+)], cytoplasmic (Gpd1, P13707); Glycerol-3-phosphate dehydrogenase [NAD(+)], cytoplasmic (Gpd1, Q5DTS5); 1-Acyl-sn-glycerol-3-phosphate acyltransferase epsilon (Agpat5, Q9D1E8); 1-acyl-sn-glycerol-3-phosphate acyltransferase epsilon (Agpat5, Q8CGN6); Phosphatidate cytidylyltransferase 2 (Cds2, Q99L43); Phosphatidate cytidylyltransferase 2 (Cds2, Q6NSU1); CDP-diacylglycerol--glycerol-3-phosphate 3-phosphatidyltransferase, mitochondrial (Pgs1, Q8BHF7); CDP-diacylglycerol--glycerol-3-phosphate 3-phosphatidyltransferase, mitochondrial (Pgs1, Q8R4R7); Phosphatidylglycerophosphatase and protein-tyrosine phosphatase 1 (Ptpmt1, Q66GT5); Phosphatidylglycerophosphatase and protein-tyrosine phosphatase 1 (Ptpmt1, Q9D622); Glycerol-3-phosphate acyltransferase; Cardiolipin synthase

Genes in the diagram
Gpam, Crls1

Metabolites
Anteisoheptadecanoyl-CoA; CDP-DG(i-12:0/a-17:0); Coenzyme A; Cytidine monophosphate; Cytidine triphosphate; Dihydroxyacetone phosphate; Glycerol 3-phosphate; Hydrogen Ion; Isododecanoyl-CoA; LysoPA(i-12:0/0:0); NAD; NADH; PA(i-12:0/a-17:0); PG(16:0/16:0); PGP(i-12:0/a-17:0); Phosphate; Pyrophosphate; Water

References
PMID 3027100, PMID 3755721, PMID 3015943, PMID 1721057, PMID 16682971, PMID 16141072